Lactobacillus plantarum strain Nizo2831 (Tjmoutinho/Lactobacillus): Tryptophan metabolism
Organism: Lactiplantibacillus plantarum
3 reactions and 2 genes.
The model file names no subsystems; reactions are grouped by the subsystem or pathway that their identifiers have in BiGG, VMH, KEGG or MetaCyc, so a group may be only a fragment of its pathway.

1. rxn03366 (rxn03366_c), EC 1.2.1.-
   H2O + NADP + 5-(2'-Formylethyl)-4,6-dihydroxypicolinate <=> NADPH + 2 H+ + 5-(2'-Carboxyethyl)-4,6-dihydroxypicolinate  (cytosol)
   Genes: 1590_._217_._peg_._1175

2. rxn03365 (rxn03365_c), EC 1.2.1.-
   H2O + NAD + 5-(2'-Formylethyl)-4,6-dihydroxypicolinate <=> NADH + 2 H+ + 5-(2'-Carboxyethyl)-4,6-dihydroxypicolinate  (cytosol)
   Genes: 1590_._217_._peg_._1175

3. Indole-3-acetamide amidohydrolase (rxn02222_c), EC 3.5.1.4
   H2O + Indole-3-acetamide => NH3 + Indoleacetate  (cytosol)
   Genes: 1590_._217_._peg_._2743